AGORA2 Staphylococcus aureus subsp aureus USA300 FPR3757: Glyoxylate and dicarboxylate metabolism
Organism: Staphylococcus aureus subsp aureus USA300 FPR3757
6 reactions and 10 genes.

1. Formate Dehydrogenase (FDH), EC 1.2.1.2
   Formate + NAD+ -> CO2 + NADH  (cytosol)
   Genes: g.1556.peg.1853 or g.1556.peg.1532 or g.1556.peg.1152

2. glu-L[c]:ferredoxin oxidoreductase (transaminating) (GLFRDO), EC 1.4.7.1
   Oxidized ferredoxin + 2 L-glutamate <-> 2-Oxoglutarate + Reduced ferredoxin + L-glutamine  (cytosol)
   Genes: 451515.3.2566_5.peg

3. Glyoxylate Oxidase (GLXO1)
   glyoxylate + H2O + NAD+ -> 2 H+ + NADH + oxalate(2-)  (cytosol)
   Genes: g.1556.peg.1096 or g.1556.peg.1262

4. Glycolate dehydrogenase (NAD) (GLYCLTDx), EC 1.1.1.26
   glyoxylate + H+ + NADH -> glycolate + NAD+  (cytosol)
   Genes: ((g.1556.peg.2222 or g.1556.peg.1381) and (g.1556.peg.2222 or g.1556.peg.1381)) or (g.1556.peg.2222 or g.1556.peg.1381)

5. Glycolate Dehydrogenase (NADP) (GLYCLTDy), EC 1.1.1.79
   glyoxylate + H+ + NADPH -> glycolate + NADP+  (cytosol)
   Genes: (g.1556.peg.2222 or g.1556.peg.1381) and (g.1556.peg.2222 or g.1556.peg.1381)

6. Phosphoglycolate Phosphatase (PGLYCP), EC 3.1.3.18
   2-phosphonatoglycolate(3-) + H2O -> glycolate + phosphate  (cytosol)
   Genes: g.1556.peg.2743 or g.1556.peg.1012

Genes: g.1556.peg.1853, g.1556.peg.1532, g.1556.peg.1152, 451515.3.2566_5.peg, g.1556.peg.1096, g.1556.peg.1262, g.1556.peg.2222, g.1556.peg.1381, g.1556.peg.2743, g.1556.peg.1012